A KEGG organism pathway
Organism: Peribacillus sp. JNUCC41 (Prokaryotes > Bacteria > Bacilli > Peribacillus)
The steps and any description are KEGG's general ones. This genome's genes are matched to them by orthology.

Reaction sequence 1:
(1) Acetyl-CoA + Oxaloacetate <=> Citrate. Citrate + CoA <=> Acetyl-CoA + H2O + Oxaloacetate (R00351, EC 2.3.3.5). Catalysed by 2-methylcitrate synthase: citZ (JNUCC41_01370).
(2) Citrate <=> cis-Aconitate. Citrate <=> cis-Aconitate + H2O (R01325, EC 4.2.1.3). Catalysed by aconitate hydratase A / 2-methylisocitrate dehydratase: acnA (JNUCC41_20435).
(3) cis-Aconitate <=> Isocitrate. Isocitrate <=> cis-Aconitate + H2O (R01900, EC 4.2.1.3). Catalysed by aconitate hydratase A / 2-methylisocitrate dehydratase: acnA.
(4) Isocitrate => Glyoxylate. Isocitrate <=> Succinate + Glyoxylate (R00479, EC 4.1.3.1). Catalysed by isocitrate/methylisocitrate lyase: aceA (JNUCC41_01385).
(5) Acetyl-CoA + Glyoxylate <=> (S)-Malate. (S)-Malate + CoA <=> Acetyl-CoA + H2O + Glyoxylate (R00472, EC 2.3.3.9). Catalysed by malate synthase: aceB (JNUCC41_01390), JNUCC41_13985.
(6) (S)-Malate <=> Oxaloacetate. (S)-Malate + NAD+ <=> Oxaloacetate + NADH + H+ (R00342, EC 1.1.1.37). Catalysed by malate dehydrogenase: mdh (JNUCC41_01360).

Reaction sequence 2:
(1) Propanoyl-CoA => (S)-Methylmalonyl-CoA. ATP + Propanoyl-CoA + HCO3- <=> ADP + Orthophosphate + (S)-Methylmalonyl-CoA (R01859, EC 6.4.1.3). Catalysed by propionyl-CoA carboxylase beta subunit: JNUCC41_25600.
(2) (S)-Methylmalonyl-CoA => (R)-Methylmalonyl-CoA. (R)-Methylmalonyl-CoA <=> (S)-Methylmalonyl-CoA (R02765, EC 5.1.99.1). Catalysed by methylmalonyl-CoA/ethylmalonyl-CoA epimerase: mce (JNUCC41_25605).
(3) (R)-Methylmalonyl-CoA <=> Succinyl-CoA (R00833, EC 5.4.99.2). Catalysed by methylmalonyl-CoA mutase: scpA (JNUCC41_25655), JNUCC41_25660.

Further reactions:
  Acetyl-CoA => Acetoacetyl-CoA. 2 Acetyl-CoA <=> CoA + Acetoacetyl-CoA (R00238, EC 2.3.1.9). Catalysed by acetyl-CoA C-acetyltransferase: JNUCC41_02395, JNUCC41_03060, JNUCC41_08225, JNUCC41_19210, JNUCC41_19220.
  (R)-3-Hydroxybutanoyl-CoA => Crotonoyl-CoA. (R)-3-Hydroxybutanoyl-CoA <=> Crotonoyl-CoA + H2O (R03027, EC 4.2.1.55). Catalysed by 3-hydroxybutyryl-CoA dehydratase: JNUCC41_20345.
  (2S)-Ethylmalonyl-CoA <=> (2R)-Ethylmalonyl-CoA (R09979, EC 5.1.99.1). Catalysed by methylmalonyl-CoA/ethylmalonyl-CoA epimerase: mce.
  Glycolate + Oxygen <=> Glyoxylate + Hydrogen peroxide (R00475, EC 1.1.3.15). Catalysed by glycolate dehydrogenase FAD-linked subunit: glcD (JNUCC41_01200), JNUCC41_21905, JNUCC41_23570; glycolate dehydrogenase iron-sulfur subunit: JNUCC41_01195, JNUCC41_21900, JNUCC41_23565.
  Hydrogen peroxide => Oxygen. 2 Hydrogen peroxide <=> Oxygen + 2 H2O (R00009, EC 1.11.1.6). Catalysed by catalase: JNUCC41_06490, JNUCC41_07520, JNUCC41_08760, JNUCC41_14355.
  Glyoxylate + L-Glutamate => 2-Oxoglutarate + Glycine. Glycine + 2-Oxoglutarate <=> Glyoxylate + L-Glutamate (R00372, EC 2.6.1.-). Catalysed by 2-aminoadipate transaminase: JNUCC41_06250, JNUCC41_19305.
  Glyoxylate => Glycine. L-Alanine + Glyoxylate <=> Pyruvate + Glycine (R00369, EC 2.6.1.-). Catalysed by 2-aminoadipate transaminase: JNUCC41_06250, JNUCC41_19305.
  Glycine => L-Serine. 5,10-Methylenetetrahydrofolate + Glycine + H2O <=> Tetrahydrofolate + L-Serine (R00945, EC 2.1.2.1). Catalysed by glycine hydroxymethyltransferase: JNUCC41_08090, JNUCC41_21675.
  Hydroxypyruvate => D-Glycerate. D-Glycerate + NAD+ <=> Hydroxypyruvate + NADH + H+ (R01388, EC 1.1.1.26, 1.1.1.81). Catalysed by glyoxylate reductase: JNUCC41_15440; glyoxylate/hydroxypyruvate/2-ketogluconate reductase: JNUCC41_03480, JNUCC41_19565.
  Hydroxypyruvate => D-Glycerate. D-Glycerate + NADP+ <=> Hydroxypyruvate + NADPH + H+ (R01392, EC 1.1.1.79, 1.1.1.81). Catalysed by glyoxylate/hydroxypyruvate/2-ketogluconate reductase: JNUCC41_03480, JNUCC41_19565.
  Glycine => Ammonia. Glycine + Tetrahydrofolate + NAD+ <=> 5,10-Methylenetetrahydrofolate + Ammonia + CO2 + NADH + H+ (R01221, EC 1.4.1.27). Catalysed by glycine cleavage system P protein (glycine dehydrogenase) subunit 1: gcvPA (JNUCC41_21690), gcvPA (JNUCC41_25885); glycine cleavage system P protein (glycine dehydrogenase) subunit 2: gcvPB (JNUCC41_21695), gcvPB (JNUCC41_25880); dihydrolipoyl dehydrogenase: lpdA (JNUCC41_14325), lpdA (JNUCC41_16185), lpdA (JNUCC41_21710), lpdA (JNUCC41_21780), lpdA (JNUCC41_25680); glycine cleavage system T protein (aminomethyltransferase): gcvT (JNUCC41_21680), gcvT (JNUCC41_25890); glycine cleavage system H protein: gcvH (JNUCC41_07025), gcvH (JNUCC41_21685).
  Formate <=> CO2. Formate + NAD+ <=> H+ + CO2 + NADH (R00519, EC 1.17.1.9). Catalysed by formate dehydrogenase major subunit: fdhF (JNUCC41_07270), fdhF (JNUCC41_22200).
  Glycolate <=> Glyoxylate. Glycolate + NADP+ <=> Glyoxylate + NADPH + H+ (R00465, EC 1.1.1.79). Catalysed by glyoxylate/hydroxypyruvate/2-ketogluconate reductase: JNUCC41_03480, JNUCC41_19565.
  Glycolate => Glyoxylate. Glycolate + Acceptor <=> Glyoxylate + Reduced acceptor (R00476, EC 1.1.99.14). Catalysed by glycolate dehydrogenase FAD-linked subunit: glcD, JNUCC41_21905, JNUCC41_23570; glycolate dehydrogenase iron-sulfur subunit: JNUCC41_01195, JNUCC41_21900, JNUCC41_23565.
  Glycolate <=> Glyoxylate. Glycolate + NAD+ <=> Glyoxylate + NADH + H+ (R00717, EC 1.1.1.26). Catalysed by glyoxylate reductase: JNUCC41_15440.
  L-Glutamate => L-Glutamine. ATP + L-Glutamate + Ammonia <=> ADP + Orthophosphate + L-Glutamine (R00253, EC 6.3.1.2). Catalysed by glutamine synthetase: glnA (JNUCC41_17615).
  D-Glycerate => 2-Phospho-D-glycerate. D-Glycerate + ATP <=> 2-Phospho-D-glycerate + ADP (R08572, EC 2.7.1.165). Catalysed by glycerate 2-kinase: JNUCC41_22115.
  Acetate => Acetyl-CoA. ATP + Acetate + CoA <=> AMP + Diphosphate + Acetyl-CoA (R00235, EC 6.2.1.1). Catalysed by acetyl-CoA synthetase: JNUCC41_01590, acsA (JNUCC41_01645), JNUCC41_19855.
  4-Hydroxy-2-oxoglutarate <=> Pyruvate + Glyoxylate (R00470, EC 4.1.3.42). Catalysed by 2-dehydro-3-deoxyphosphogluconate aldolase / (4S)-4-hydroxy-2-oxoglutarate aldolase: JNUCC41_22935, JNUCC41_22985.
  N-Formylderivatives => Formate. 10-Formyltetrahydrofolate + H2O <=> Formate + Tetrahydrofolate (R00944, EC 3.5.1.10). Catalysed by formyltetrahydrofolate deformylase: purU (JNUCC41_08565), purU (JNUCC41_21715).
  N-Formylderivatives => Formate. L-Formylkynurenine + H2O <=> Formate + L-Kynurenine (R01959, EC 3.5.1.9). Catalysed by arylformamidase: kynB (JNUCC41_02755).
  meso-Tartaric acid <=> 2-Hydroxy-3-oxosuccinate. meso-Tartaric acid + NAD+ <=> 2-Hydroxy-3-oxosuccinate + NADH + H+ (R02545, EC 1.1.1.93). Catalysed by tartrate dehydrogenase/decarboxylase / D-malate dehydrogenase: JNUCC41_02090, JNUCC41_13175.
  (R,R)-Tartaric acid <=> 2-Hydroxy-3-oxosuccinate. (R,R)-Tartaric acid + NAD+ <=> 2-Hydroxy-3-oxosuccinate + NADH + H+ (R06180, EC 1.1.1.93). Catalysed by tartrate dehydrogenase/decarboxylase / D-malate dehydrogenase: JNUCC41_02090, JNUCC41_13175.

Compounds on the reference map, across all species:
Oxygen; CO2; Ammonia; Pyruvate; Acetyl-CoA; L-Glutamate; 2-Oxoglutarate; Hydrogen peroxide; Acetate; Oxaloacetate; Glycine; Succinate; Glyoxylate; L-Aspartate; Formate; L-Glutamine; L-Serine; Succinyl-CoA; Propanoyl-CoA; Glycerone phosphate; Butanoyl-CoA; (S)-Malate; Citrate; Glycolate; Hydroxypyruvate; 3-Phospho-D-glycerate; Oxalate; D-Glycerate; Glycolaldehyde; Isocitrate; Oxalyl-CoA; Acetoacetyl-CoA; cis-Aconitate; meso-Tartaric acid; 2-Phospho-D-glycerate; (S)-Methylmalonyl-CoA; Formyl-CoA; Crotonoyl-CoA; Pentanoyl-CoA; (R,R)-Tartaric acid; Dihydroxyfumarate; 2-Phosphoglycolate; 4-Hydroxy-2-oxoglutarate; 2-Hydroxy-3-oxopropanoate; D-Ribulose 1,5-bisphosphate; (R)-Methylmalonyl-CoA; Ethylene glycol; Mesaconate; 3-Ethylmalate; 3-Oxalomalate; 3-Propylmalate; Formyl phosphate; 2-Hydroxy-3-oxoadipate; 2-Hydroxy-3-oxosuccinate; trans-2,3-Epoxysuccinate; (R)-3-Hydroxybutanoyl-CoA; L-threo-3-Methylaspartate; L-Malyl-CoA; Iminoaspartate; L-erythro-3-Methylmalyl-CoA; 2-Methylfumaryl-CoA; N-Formylderivatives; (2S)-Ethylmalonyl-CoA; (2S)-Methylsuccinyl-CoA; D-erythro-3-Hydroxyaspartate; (2R)-Ethylmalonyl-CoA; D-Ribulose 1-phosphate

Name of this pathway: Glyoxylate and dicarboxylate metabolism - Peribacillus sp. JNUCC41
KEGG pathway perj00630
Class: Metabolism > Carbohydrate metabolism

Modules complete in this genome:
  Glyoxylate cycle (M00012)
  Glycine cleavage system (M00621)

Related pathways:
  Glycolysis / Gluconeogenesis; Citrate cycle (TCA cycle); Pentose phosphate pathway; Ascorbate and aldarate metabolism; Fatty acid degradation; Purine metabolism; Alanine, aspartate and glutamate metabolism; Glycine, serine and threonine metabolism; Cysteine and methionine metabolism; Pyruvate metabolism; Carbon fixation by Calvin cycle; Vitamin B6 metabolism; Nitrogen metabolism
